AGORA2 Lactobacillus fermentum CECT 5716: Galactose metabolism
Organism: Lactobacillus fermentum CECT 5716
11 reactions and 15 genes.
Reactions are grouped by the subsystem they have in other AGORA2 strains.

1. 2-dehydro-3-deoxy-6-phosphogalactonate aldolase, EC 4.1.2.21
   2-Dehydro-3-deoxy-D-galactonate 6-phosphate <=> Glyceraldehyde 3-phosphate + Pyruvate  (cytoplasm)
   Genes: LC40_RS07585 or WP_021349083.1
   MetaNetX MNXR55208

2. galactose-6-phosphate isomerase, EC 5.3.1.26
   6-Phospho-D-galactose <=> D-Tagatose 6-phosphate  (cytoplasm)
   Genes: WP_012391619.1 or LC40_RS08865
   MetaNetX MNXR55526

3. Ketohexokinase (D-Tagatose)
   ATP + D-tagatose => ADP + H+ + D-Tagatose 1-phosphate  (cytoplasm)
   MetaNetX MNXR100938

4. D-Tagatose 1-Phosphate D-Glyceraldehyde-3-Phosphate-Lyase
   D-Tagatose 1-phosphate <=> Dihydroxyacetone phosphate + D-Glyceraldehyde  (cytoplasm)
   MetaNetX MNXR99463

5. 3-Ketolactose galactohydrolase
   3-Ketolactose + H2O <=> 3-Keto-beta-D-galactose + beta D-glucose  (cytoplasm)
   Genes: FA028_RS00245 or WP_012391134.1 or WP_014562149.1 or LC40_RS04590

6. b-galactosidase, EC 3.2.1.23
   H2O + Lactose => D-Galactose + D-glucose  (cytoplasm)
   Genes: LC40_RS01515 or WP_012391134.1 or WP_014562149.1 or FA028_RS00245 or LC40_RS04590 or LC40_RS01520 or LC40_RS04590 or WP_014562149.1 or WP_012391134.1 or FA028_RS00245
   MetaNetX MNXR93705

7. Galactokinase, EC 2.7.1.6
   ATP + D-Galactose => ADP + D-galactopyranose 1-phosphate + H+  (cytoplasm)
   MetaNetX MNXR32659

8. Galactose-1-Phosphate Uridylyltransferase, EC 2.7.7.10, 2.7.7.64
   D-galactopyranose 1-phosphate + H+ + UTP <=> Diphosphate + UDP-D-galactose(2-)  (cytoplasm)
   Genes: LC40_RS10240 or WP_014562731.1
   Rhea 14212; KEGG R00502; MetaNetX MNXR100014

9. UDPglucose 4-Epimerase, EC 5.1.3.2
   UDPglucose <=> UDP-D-galactose(2-)  (cytoplasm)
   Genes: LC40_RS01755
   KEGG R00291; MetaNetX MNXR105057

10. UDPglucose-Hexose-1-Phosphate Uridylyltransferase, EC 2.7.7.12
   D-galactopyranose 1-phosphate + UDPglucose <=> D-Glucose 1-phosphate + UDP-D-galactose(2-)  (cytoplasm)
   KEGG R00955; MetaNetX MNXR105090

11. UTP-Glucose-1-Phosphate Uridylyltransferase, EC 2.7.7.9
   D-Glucose 1-phosphate + H+ + UTP <=> Diphosphate + UDPglucose  (cytoplasm)
   Genes: LC40_RS01970 or galU
   MetaNetX MNXR69105